A KEGG organism pathway
Organism: Flavisolibacter tropicus (Prokaryotes > Bacteria > Bacteroidota > Flavisolibacter)
The steps and any description are KEGG's general ones. This genome's genes are matched to them by orthology.

[Reaction sequence 1]
1) beta-D-Glucose 6-phosphate => D-Glucono-1,5-lactone 6-phosphate. beta-D-Glucose 6-phosphate + NADP+ <=> D-Glucono-1,5-lactone 6-phosphate + NADPH + H+ (R02736, EC 1.1.1.363, 1.1.1.49). Catalysed by glucose-6-phosphate 1-dehydrogenase: SY85_14500. Alternatively: beta-D-Glucose 6-phosphate + NAD+ <=> D-Glucono-1,5-lactone 6-phosphate + NADH + H+ (R10907, EC 1.1.1.363). Catalysed by glucose-6-phosphate 1-dehydrogenase: SY85_14500.
2) D-Glucono-1,5-lactone 6-phosphate => 6-Phospho-D-gluconate. D-Glucono-1,5-lactone 6-phosphate + H2O <=> 6-Phospho-D-gluconate (R02035, EC 3.1.1.31). Catalysed by 6-phosphogluconolactonase: SY85_03465, SY85_17150.
3) 6-Phospho-D-gluconate => D-Ribulose 5-phosphate. 6-Phospho-D-gluconate + NADP+ <=> D-Ribulose 5-phosphate + CO2 + NADPH + H+ (R01528, EC 1.1.1.44). Catalysed by 6-phosphogluconate dehydrogenase: SY85_14505. Alternatively: 6-Phospho-D-gluconate + NAD+ <=> D-Ribulose 5-phosphate + CO2 + NADH + H+ (R10221, EC 1.1.1.343). Catalysed by 6-phosphogluconate dehydrogenase: SY85_14505.
4) D-Ribulose 5-phosphate <=> D-Xylulose 5-phosphate (R01529, EC 5.1.3.1). Catalysed by ribulose-phosphate 3-epimerase: SY85_07135.
5) From the product of step 3: D-Ribulose 5-phosphate <=> D-Ribose 5-phosphate. D-Ribose 5-phosphate <=> D-Ribulose 5-phosphate (R01056, EC 5.3.1.6). Catalysed by ribose 5-phosphate isomerase B: SY85_12350, SY85_14510.
6) D-Ribose 5-phosphate + D-Xylulose 5-phosphate <=> Sedoheptulose 7-phosphate + D-Glyceraldehyde 3-phosphate. Sedoheptulose 7-phosphate + D-Glyceraldehyde 3-phosphate <=> D-Ribose 5-phosphate + D-Xylulose 5-phosphate (R01641, EC 2.2.1.1). Catalysed by transketolase: SY85_14515, SY85_18925, SY85_20900.
7) Sedoheptulose 7-phosphate + D-Glyceraldehyde 3-phosphate <=> D-Erythrose 4-phosphate + D-Fructose 6-phosphate (R08575, EC 2.2.1.2). Catalysed by transaldolase: SY85_04410.
8) D-Erythrose 4-phosphate + D-Xylulose 5-phosphate <=> D-Fructose 6-phosphate + D-Glyceraldehyde 3-phosphate. D-Fructose 6-phosphate + D-Glyceraldehyde 3-phosphate <=> D-Erythrose 4-phosphate + D-Xylulose 5-phosphate (R01067, EC 2.2.1.1). Catalysed by transketolase: SY85_14515, SY85_18925, SY85_20900.
9) D-Fructose 6-phosphate <=> alpha-D-Glucose 6-phosphate. alpha-D-Glucose 6-phosphate <=> D-Fructose 6-phosphate (R13199, EC 5.3.1.9). Catalysed by glucose-6-phosphate isomerase: pgi (SY85_02045).
10) alpha-D-Glucose 6-phosphate <=> beta-D-Glucose 6-phosphate (R02739, EC 5.3.1.9). Catalysed by glucose-6-phosphate isomerase: pgi.

[Reaction sequence 2]
1) alpha-D-Glucose => alpha-D-Glucose 6-phosphate. ATP + alpha-D-Glucose <=> ADP + alpha-D-Glucose 6-phosphate (R01786, EC 2.7.1.2). Catalysed by glucokinase: SY85_04950; glucokinase: SY85_02435.
2) alpha-D-Glucose 6-phosphate <=> D-Fructose 6-phosphate. Reaction R13199 (pgi), as in step 9 of reaction sequence 1.
3) D-Fructose 6-phosphate => D-Fructose 1,6-bisphosphate. ATP + D-Fructose 6-phosphate <=> ADP + D-Fructose 1,6-bisphosphate (R00756, EC 2.7.1.11). Catalysed by 6-phosphofructokinase 1: SY85_03300; 6-phosphofructokinase 2: SY85_12845.
4) D-Fructose 1,6-bisphosphate <=> Glycerone phosphate + D-Glyceraldehyde 3-phosphate (R01068, EC 4.1.2.13). Catalysed by fructose-bisphosphate aldolase, class II: SY85_04455; fructose-bisphosphate aldolase, class I: SY85_04460.
5) Glycerone phosphate <=> D-Glyceraldehyde 3-phosphate. D-Glyceraldehyde 3-phosphate <=> Glycerone phosphate (R01015, EC 5.3.1.1). Catalysed by triosephosphate isomerase (TIM): SY85_01455.
6) D-Glyceraldehyde 3-phosphate <=> 3-Phospho-D-glyceroyl phosphate. D-Glyceraldehyde 3-phosphate + Orthophosphate + NAD+ <=> 3-Phospho-D-glyceroyl phosphate + NADH + H+ (R01061, EC 1.2.1.12). Catalysed by glyceraldehyde 3-phosphate dehydrogenase (phosphorylating): SY85_07310.
7) 3-Phospho-D-glyceroyl phosphate <=> 3-Phospho-D-glycerate. ATP + 3-Phospho-D-glycerate <=> ADP + 3-Phospho-D-glyceroyl phosphate (R01512, EC 2.7.2.3). Catalysed by phosphoglycerate kinase: pgk (SY85_07305).
8) 3-Phospho-D-glycerate <=> 2-Phospho-D-glycerate. 2-Phospho-D-glycerate <=> 3-Phospho-D-glycerate (R01518, EC 5.4.2.12). Catalysed by 2,3-bisphosphoglycerate-independent phosphoglycerate mutase: SY85_20465.
9) 2-Phospho-D-glycerate <=> Phosphoenolpyruvate. 2-Phospho-D-glycerate <=> Phosphoenolpyruvate + H2O (R00658, EC 4.2.1.11). Catalysed by enolase 1/2/3: eno (SY85_12665).
10) Phosphoenolpyruvate => Pyruvate. ATP + Pyruvate <=> ADP + Phosphoenolpyruvate (R00200, EC 2.7.1.40). Catalysed by pyruvate kinase: SY85_03305.

[Reaction sequence 3]
1) Acetyl-CoA + Oxaloacetate <=> Citrate. Citrate + CoA <=> Acetyl-CoA + H2O + Oxaloacetate (R00351, EC 2.3.3.1). Catalysed by citrate synthase: SY85_09335.
2) Citrate => Isocitrate. Citrate <=> cis-Aconitate + H2O (R01325, EC 4.2.1.3). Catalysed by aconitate hydratase A / 2-methylisocitrate dehydratase: SY85_06760. Then: Isocitrate <=> cis-Aconitate + H2O (R01900, EC 4.2.1.3). Catalysed by aconitate hydratase A / 2-methylisocitrate dehydratase: SY85_06760. Alternatively: Citrate <=> Isocitrate (R01324, EC 4.2.1.3). Catalysed by aconitate hydratase A / 2-methylisocitrate dehydratase: SY85_06760.
3) Isocitrate => 2-Oxoglutarate. Isocitrate + NADP+ <=> Oxalosuccinate + NADPH + H+ (R01899, EC 1.1.1.42). Catalysed by isocitrate dehydrogenase: SY85_06700, SY85_20505. Then: Oxalosuccinate <=> 2-Oxoglutarate + CO2 (R00268, EC 1.1.1.42). Catalysed by isocitrate dehydrogenase: SY85_06700, SY85_20505. Alternatively: Isocitrate + NADP+ <=> 2-Oxoglutarate + CO2 + NADPH + H+ (R00267, EC 1.1.1.42). Catalysed by isocitrate dehydrogenase: SY85_06700, SY85_20505.
4) 2-Oxoglutarate + Enzyme N6-(lipoyl)lysine => [Dihydrolipoyllysine-residue succinyltransferase] S-succinyldihydrolipoyllysine. 2-Oxoglutarate + Thiamin diphosphate <=> 3-Carboxy-1-hydroxypropyl-ThPP + CO2 (R00621, EC 1.2.4.2). Catalysed by 2-oxoglutarate dehydrogenase E1 component: SY85_07225. Then: 3-Carboxy-1-hydroxypropyl-ThPP + Enzyme N6-(lipoyl)lysine <=> [Dihydrolipoyllysine-residue succinyltransferase] S-succinyldihydrolipoyllysine + Thiamin diphosphate (R03316, EC 1.2.4.2). Catalysed by 2-oxoglutarate dehydrogenase E1 component: SY85_07225. Alternatively: 2-Oxoglutarate + Enzyme N6-(lipoyl)lysine <=> [Dihydrolipoyllysine-residue succinyltransferase] S-succinyldihydrolipoyllysine + CO2 (R01700, EC 1.2.4.2). Catalysed by 2-oxoglutarate dehydrogenase E1 component: SY85_07225.
5) [Dihydrolipoyllysine-residue succinyltransferase] S-succinyldihydrolipoyllysine => Succinyl-CoA + Enzyme N6-(dihydrolipoyl)lysine. Succinyl-CoA + Enzyme N6-(dihydrolipoyl)lysine <=> CoA + [Dihydrolipoyllysine-residue succinyltransferase] S-succinyldihydrolipoyllysine (R02570, EC 2.3.1.61). Catalysed by 2-oxoglutarate dehydrogenase E2 component (dihydrolipoamide succinyltransferase): SY85_04775, SY85_07220.
6) Enzyme N6-(dihydrolipoyl)lysine => Enzyme N6-(lipoyl)lysine. Enzyme N6-(dihydrolipoyl)lysine + NAD+ <=> Enzyme N6-(lipoyl)lysine + NADH + H+ (R07618, EC 1.8.1.4). Catalysed by dihydrolipoyl dehydrogenase: SY85_04705.
* Alternative to steps 4-5: 2-Oxoglutarate <=> Succinyl-CoA. 2 Reduced ferredoxin + Succinyl-CoA + CO2 + 2 H+ <=> 2 Oxidized ferredoxin + 2-Oxoglutarate + CoA (R01197, EC 1.2.7.11, 1.2.7.3). Catalysed by 2-oxoglutarate/2-oxoacid ferredoxin oxidoreductase subunit alpha: SY85_12605; 2-oxoglutarate/2-oxoacid ferredoxin oxidoreductase subunit beta: SY85_13365.
7) Succinyl-CoA <=> Succinate. ATP + Succinate + CoA <=> ADP + Orthophosphate + Succinyl-CoA (R00405, EC 6.2.1.5). Catalysed by succinyl-CoA synthetase alpha subunit: SY85_07525; succinyl-CoA synthetase beta subunit: sucC (SY85_06365).
8) Succinate <=> Fumarate. Quinone + Succinate <=> Hydroquinone + Fumarate (R02164, EC 1.3.5.1). Catalysed by succinate dehydrogenase flavoprotein subunit: sdhA (SY85_00120); succinate dehydrogenase iron-sulfur subunit: SY85_00125; succinate dehydrogenase cytochrome b subunit: SY85_00115.
9) Fumarate <=> (S)-Malate. (S)-Malate <=> Fumarate + H2O (R01082, EC 4.2.1.2). Catalysed by fumarate hydratase, class II: fumC (SY85_11895).
10) (S)-Malate => Oxaloacetate. (S)-Malate + NAD+ <=> Oxaloacetate + NADH + H+ (R00342, EC 1.1.1.37). Catalysed by malate dehydrogenase: SY85_22665. Alternatively: (S)-Malate + Quinone <=> Oxaloacetate + Hydroquinone (R00361, EC 1.1.5.4). Catalysed by malate dehydrogenase (quinone): SY85_12885.

[Reaction sequence 4]
1) Glycine + Lipoylprotein <=> [Protein]-S8-aminomethyldihydrolipoyllysine + CO2 (R03425, EC 1.4.4.2). Catalysed by glycine cleavage system P protein (glycine dehydrogenase): SY85_06905.
2) [Protein]-S8-aminomethyldihydrolipoyllysine + Tetrahydrofolate <=> Dihydrolipoylprotein + 5,10-Methylenetetrahydrofolate + Ammonia (R04125, EC 2.1.2.10). Catalysed by glycine cleavage system T protein (aminomethyltransferase): SY85_15675.
3) Dihydrolipoylprotein => Lipoylprotein. Dihydrolipoylprotein + NAD+ <=> Lipoylprotein + NADH + H+ (R03815, EC 1.8.1.4). Catalysed by dihydrolipoyl dehydrogenase: SY85_04705.
4) From the substrate of step 2: Glycine + Tetrahydrofolate => Ammonia + 5,10-Methylenetetrahydrofolate. Glycine + Tetrahydrofolate + NAD+ <=> 5,10-Methylenetetrahydrofolate + Ammonia + CO2 + NADH + H+ (R01221, EC 1.4.1.27). Catalysed by glycine cleavage system P protein (glycine dehydrogenase): SY85_06905; dihydrolipoyl dehydrogenase: SY85_04705; glycine cleavage system T protein (aminomethyltransferase): SY85_15675; glycine cleavage system H protein: SY85_18735.

[Reaction sequence 5]
1) L-Serine => O-Acetyl-L-serine. L-Serine + Acetyl-CoA <=> O-Acetyl-L-serine + CoA (R00586, EC 2.3.1.30). Catalysed by serine O-acetyltransferase: SY85_21965.
2) O-Acetyl-L-serine + Hydrogen sulfide => L-Cysteine. O-Acetyl-L-serine + Hydrogen sulfide <=> L-Cysteine + Acetate (R00897, EC 2.5.1.47). Catalysed by cysteine synthase: SY85_17135, SY85_21960.

[Reaction sequence 6 (genes listed for only part of it)]
1) CO2 + D-Ribulose 1,5-bisphosphate => 3-Phospho-D-glycerate. Reaction R00024. No gene is listed for this step.
2) 3-Phospho-D-glycerate <=> 3-Phospho-D-glyceroyl phosphate. Reaction R01512 (pgk), as in step 7 of reaction sequence 2.
3) 3-Phospho-D-glyceroyl phosphate <=> D-Glyceraldehyde 3-phosphate. Reaction R01061 (SY85_07310), as in step 6 of reaction sequence 2.
4) D-Glyceraldehyde 3-phosphate <=> Glycerone phosphate. Reaction R01015 (SY85_01455), as in step 5 of reaction sequence 2.
5) D-Glyceraldehyde 3-phosphate + Glycerone phosphate <=> D-Fructose 1,6-bisphosphate. Reaction R01068 (SY85_04455, SY85_04460), as in step 4 of reaction sequence 2.
6) D-Fructose 1,6-bisphosphate => D-Fructose 6-phosphate. D-Fructose 1,6-bisphosphate + H2O <=> D-Fructose 6-phosphate + Orthophosphate (R00762, EC 3.1.3.11). Catalysed by fructose-1,6-bisphosphatase I: SY85_04565.
7) D-Fructose 6-phosphate + D-Glyceraldehyde 3-phosphate <=> D-Erythrose 4-phosphate + D-Xylulose 5-phosphate. Reaction R01067 (SY85_14515, SY85_18925, SY85_20900), as in step 8 of reaction sequence 1.
8) D-Erythrose 4-phosphate + Glycerone phosphate => Sedoheptulose 1,7-bisphosphate. Sedoheptulose 1,7-bisphosphate <=> Glycerone phosphate + D-Erythrose 4-phosphate (R01829, EC 4.1.2.13). Catalysed by fructose-bisphosphate aldolase, class II: SY85_04455; fructose-bisphosphate aldolase, class I: SY85_04460.
9) From the product of step 7: D-Erythrose 4-phosphate + D-Fructose 6-phosphate <=> Sedoheptulose 7-phosphate + D-Glyceraldehyde 3-phosphate. Reaction R08575 (SY85_04410), as in step 7 of reaction sequence 1.
10) From the product of step 8: Sedoheptulose 1,7-bisphosphate => Sedoheptulose 7-phosphate. Reaction R01845. No gene is listed for this step.
11) Sedoheptulose 7-phosphate + D-Glyceraldehyde 3-phosphate <=> D-Ribose 5-phosphate + D-Xylulose 5-phosphate. Reaction R01641 (SY85_14515, SY85_18925, SY85_20900), as in step 6 of reaction sequence 1.
12) D-Ribose 5-phosphate <=> D-Ribulose 5-phosphate. Reaction R01056 (SY85_12350, SY85_14510), as in step 5 of reaction sequence 1.
13) From the product of step 11: D-Xylulose 5-phosphate <=> D-Ribulose 5-phosphate. Reaction R01529 (SY85_07135), as in step 4 of reaction sequence 1.
14) D-Ribulose 5-phosphate => D-Ribulose 1,5-bisphosphate. Reaction R01523. No gene is listed for this step.

[Reaction sequence 7 (genes listed for only part of it)]
1) Acetyl-CoA <=> Pyruvate. 2 Reduced ferredoxin + Acetyl-CoA + CO2 + 2 H+ <=> 2 Oxidized ferredoxin + Pyruvate + CoA (R01196, EC 1.2.7.11). Catalysed by 2-oxoglutarate/2-oxoacid ferredoxin oxidoreductase subunit alpha: SY85_12605; 2-oxoglutarate/2-oxoacid ferredoxin oxidoreductase subunit beta: SY85_13365.
2) Pyruvate => Phosphoenolpyruvate. ATP + Pyruvate + H2O <=> AMP + Phosphoenolpyruvate + Orthophosphate (R00199, EC 2.7.9.2). Catalysed by pyruvate, water dikinase: SY85_02695.
3) Phosphoenolpyruvate => Oxaloacetate. Orthophosphate + Oxaloacetate <=> H2O + Phosphoenolpyruvate + CO2 (R00345, EC 4.1.1.31). Catalysed by phosphoenolpyruvate carboxylase: SY85_00700.
* Alternative to steps 2-3: Pyruvate => Oxaloacetate. ATP + Pyruvate + HCO3- <=> ADP + Orthophosphate + Oxaloacetate (R00344, EC 6.4.1.1). Catalysed by pyruvate carboxylase: SY85_23020.
4) Oxaloacetate <=> (S)-Malate. Reaction R00342 (SY85_22665), as in step 10 of reaction sequence 3.
5) (S)-Malate <=> Fumarate. Reaction R01082 (fumC), as in step 9 of reaction sequence 3.
6) Fumarate <=> Succinate. Reaction R02164 (sdhA, SY85_00125, SY85_00115), as in step 8 of reaction sequence 3.
7) Succinate <=> Succinyl-CoA. Reaction R00405 (SY85_07525, sucC), as in step 7 of reaction sequence 3.
8) Succinyl-CoA <=> 2-Oxoglutarate. Reaction R01197 (SY85_12605, SY85_13365), as in the alternative to steps 4-5 of reaction sequence 3.
9) 2-Oxoglutarate <=> Isocitrate. Reaction R00267 (SY85_06700, SY85_20505), as in step 3 of reaction sequence 3.
10) Isocitrate => cis-Aconitate. Reaction R01900 (SY85_06760), as in step 2 of reaction sequence 3.
11) cis-Aconitate => Citrate. Reaction R01325 (SY85_06760), as in step 2 of reaction sequence 3.
12) Citrate => (3S)-Citryl-CoA. Reaction R01322. No gene is listed for this step.
13) (3S)-Citryl-CoA => Oxaloacetate + Acetyl-CoA. Reaction R00354. No gene is listed for this step.

[Reaction sequence 8 (genes listed for only part of it)]
1) Glycine => L-Serine. 5,10-Methylenetetrahydrofolate + Glycine + H2O <=> Tetrahydrofolate + L-Serine (R00945, EC 2.1.2.1). Catalysed by glycine hydroxymethyltransferase: glyA (SY85_08155).
2) L-Serine => Hydroxypyruvate. Reaction R00588. No gene is listed for this step.
3) Hydroxypyruvate => D-Glycerate. D-Glycerate + NAD+ <=> Hydroxypyruvate + NADH + H+ (R01388, EC 1.1.1.29). Catalysed by glycerate dehydrogenase: SY85_11625.
4) D-Glycerate => 2-Phospho-D-glycerate. D-Glycerate + ATP <=> 2-Phospho-D-glycerate + ADP (R08572, EC 2.7.1.165). Catalysed by glycerate 2-kinase: SY85_14125.
5) 2-Phospho-D-glycerate <=> Phosphoenolpyruvate. Reaction R00658 (eno), as in step 9 of reaction sequence 2.
6) Phosphoenolpyruvate => Oxaloacetate. Reaction R00345 (SY85_00700), as in step 3 of reaction sequence 7.
7) Oxaloacetate <=> (S)-Malate. Reaction R00342 (SY85_22665), as in step 10 of reaction sequence 3.
8) (S)-Malate => L-Malyl-CoA. Reaction R01256. No gene is listed for this step.
9) L-Malyl-CoA <=> Glyoxylate. Reaction R00473. No gene is listed for this step.
10) Glyoxylate => Glycine. Reaction R00588. No gene is listed for this step.

[Reaction sequence 9 (genes listed for only part of it)]
1) D-Gluconic acid => 2-Dehydro-3-deoxy-D-gluconate. Reaction R01538. No gene is listed for this step.
2) 2-Dehydro-3-deoxy-D-gluconate => 2-Dehydro-3-deoxy-6-phospho-D-gluconate. ATP + 2-Dehydro-3-deoxy-D-gluconate <=> ADP + 2-Dehydro-3-deoxy-6-phospho-D-gluconate (R01541, EC 2.7.1.45). Catalysed by 2-dehydro-3-deoxygluconokinase: SY85_03540.
3) 2-Dehydro-3-deoxy-6-phospho-D-gluconate <=> D-Glyceraldehyde 3-phosphate + Pyruvate (R05605, EC 4.1.2.14). Catalysed by 2-dehydro-3-deoxyphosphogluconate aldolase / (4S)-4-hydroxy-2-oxoglutarate aldolase: SY85_03535.
4) D-Glyceraldehyde 3-phosphate <=> 3-Phospho-D-glyceroyl phosphate. Reaction R01061 (SY85_07310), as in step 6 of reaction sequence 2.
5) 3-Phospho-D-glyceroyl phosphate <=> 3-Phospho-D-glycerate. Reaction R01512 (pgk), as in step 7 of reaction sequence 2.

[Reaction sequence 10 (genes listed for only part of it)]
1) 3-Phospho-D-glycerate => 3-Phosphonooxypyruvate. 3-Phospho-D-glycerate + NAD+ <=> 3-Phosphonooxypyruvate + NADH + H+ (R01513, EC 1.1.1.95). Catalysed by D-3-phosphoglycerate dehydrogenase / 2-oxoglutarate reductase: SY85_02565, SY85_19125, SY85_21360.
2) 3-Phosphonooxypyruvate => O-Phospho-L-serine. O-Phospho-L-serine + 2-Oxoglutarate <=> 3-Phosphonooxypyruvate + L-Glutamate (R04173, EC 2.6.1.52). Catalysed by phosphoserine aminotransferase: SY85_18455.
3) O-Phospho-L-serine => L-Serine. Reaction R00582. No gene is listed for this step.

[Reaction sequence 11 (genes listed for only part of it)]
1) Propanoyl-CoA => (S)-Methylmalonyl-CoA. Reaction R01859. No gene is listed for this step.
2) (S)-Methylmalonyl-CoA => (R)-Methylmalonyl-CoA. (R)-Methylmalonyl-CoA <=> (S)-Methylmalonyl-CoA (R02765, EC 5.1.99.1). Catalysed by methylmalonyl-CoA/ethylmalonyl-CoA epimerase: SY85_11950.
3) (R)-Methylmalonyl-CoA <=> Succinyl-CoA (R00833, EC 5.4.99.2). Catalysed by methylmalonyl-CoA mutase, N-terminal domain: SY85_03960; methylmalonyl-CoA mutase, C-terminal domain: SY85_11865.

[Further reactions]
* Acetyl-CoA => Malonyl-CoA. ATP + Acetyl-CoA + HCO3- <=> ADP + Orthophosphate + Malonyl-CoA (R00742, EC 6.4.1.2). Catalysed by acetyl-CoA carboxylase, biotin carboxylase subunit: SY85_22690; acetyl-CoA carboxylase carboxyl transferase subunit alpha: SY85_22570; acetyl-CoA carboxylase carboxyl transferase subunit beta: SY85_04140; acetyl-CoA carboxylase biotin carboxyl carrier protein: SY85_22685.
* Crotonoyl-CoA <=> (S)-3-Hydroxybutanoyl-CoA. (S)-3-Hydroxybutanoyl-CoA <=> Crotonoyl-CoA + H2O (R03026, EC 4.2.1.150). Catalysed by short-chain-enoyl-CoA hydratase: SY85_11875.
* (S)-3-Hydroxybutanoyl-CoA <=> Acetoacetyl-CoA. (S)-3-Hydroxybutanoyl-CoA + NAD+ <=> Acetoacetyl-CoA + NADH + H+ (R01975, EC 1.1.1.35). Catalysed by 3-hydroxyacyl-CoA dehydrogenase: SY85_08515.
* Acetoacetyl-CoA <=> Acetyl-CoA. 2 Acetyl-CoA <=> CoA + Acetoacetyl-CoA (R00238, EC 2.3.1.9). Catalysed by acetyl-CoA C-acetyltransferase: SY85_02320.
* (2S)-Ethylmalonyl-CoA <=> (2R)-Ethylmalonyl-CoA (R09979, EC 5.1.99.1). Catalysed by methylmalonyl-CoA/ethylmalonyl-CoA epimerase: SY85_11950.
* Acetate => Acetyl-CoA. ATP + Acetate + CoA <=> AMP + Diphosphate + Acetyl-CoA (R00235, EC 6.2.1.1). Catalysed by acetyl-CoA synthetase: SY85_12310.
* 10-Formyltetrahydrofolate => 5,10-Methenyltetrahydrofolate. 5,10-Methenyltetrahydrofolate + H2O <=> 10-Formyltetrahydrofolate + H+ (R01655, EC 3.5.4.9). Catalysed by methylenetetrahydrofolate dehydrogenase (NADP+) / methenyltetrahydrofolate cyclohydrolase: SY85_21205.
* 5,10-Methenyltetrahydrofolate => 5,10-Methylenetetrahydrofolate. 5,10-Methylenetetrahydrofolate + NADP+ <=> 5,10-Methenyltetrahydrofolate + NADPH (R01220, EC 1.5.1.5). Catalysed by methylenetetrahydrofolate dehydrogenase (NADP+) / methenyltetrahydrofolate cyclohydrolase: SY85_21205.
* 5,10-Methylenetetrahydrofolate => 5-Methyltetrahydrofolate. 5-Methyltetrahydrofolate + NAD+ <=> 5,10-Methylenetetrahydrofolate + NADH + H+ (R07168, EC 1.5.1.54). Catalysed by methylenetetrahydrofolate reductase (NADH): SY85_12495.
* Oxaloacetate => Phosphoenolpyruvate. ATP + Oxaloacetate <=> ADP + Phosphoenolpyruvate + CO2 (R00341, EC 4.1.1.49). Catalysed by phosphoenolpyruvate carboxykinase (ATP): SY85_09365.
* D-Ribose 5-phosphate <=> 5-Phospho-alpha-D-ribose 1-diphosphate. ATP + D-Ribose 5-phosphate <=> AMP + 5-Phospho-alpha-D-ribose 1-diphosphate (R01049, EC 2.7.6.1). Catalysed by ribose-phosphate pyrophosphokinase: SY85_21285.
* 2-Oxoglutarate <=> L-Glutamate. L-Glutamate + NADP+ + H2O <=> 2-Oxoglutarate + Ammonia + NADPH + H+ (R00248, EC 1.4.1.3). Catalysed by glutamate dehydrogenase (NAD(P)+): SY85_06870.
* (Z)-But-2-ene-1,2,3-tricarboxylate <=> (2S,3R)-3-Hydroxybutane-1,2,3-tricarboxylate. (2S,3R)-3-Hydroxybutane-1,2,3-tricarboxylate <=> (Z)-But-2-ene-1,2,3-tricarboxylate + H2O (R04425, EC 4.2.1.99). Catalysed by aconitate hydratase A / 2-methylisocitrate dehydratase: SY85_06760.
* Pyruvate => Acetyl-CoA. Pyruvate + CoA + NAD+ <=> Acetyl-CoA + CO2 + NADH + H+ (R00209, EC 1.2.1.104). Catalysed by pyruvate dehydrogenase E1 component subunit alpha: SY85_02850; pyruvate dehydrogenase E1 component subunit beta: SY85_02335; dihydrolipoyl dehydrogenase: SY85_04705; pyruvate dehydrogenase E2 component (dihydrolipoyllysine-residue acetyltransferase): SY85_08700.
* (S)-3-Hydroxybutanoyl-CoA <=> Acetoacetyl-CoA. (S)-3-Hydroxybutanoyl-CoA + NADP+ <=> Acetoacetyl-CoA + NADPH + H+ (R01976, EC 1.1.1.157). Catalysed by 3-hydroxybutyryl-CoA dehydrogenase: SY85_05930, SY85_17355.
* D-Glyceraldehyde 3-phosphate => 3-Phospho-D-glycerate. D-Glyceraldehyde 3-phosphate + NADP+ + H2O <=> 3-Phospho-D-glycerate + NADPH + H+ (R01058, EC 1.2.1.9). Catalysed by glyceraldehyde-3-phosphate dehydrogenase (NADP+): SY85_03545.
* 2-Oxoglutarate => Succinyl-CoA. 2-Oxoglutarate + CoA + NAD+ <=> Succinyl-CoA + CO2 + NADH + H+ (R08549, EC 1.2.1.105). Catalysed by 2-oxoglutarate dehydrogenase E1 component: SY85_07225; dihydrolipoyl dehydrogenase: SY85_04705; 2-oxoglutarate dehydrogenase E2 component (dihydrolipoamide succinyltransferase): SY85_04775, SY85_07220.
* alpha-D-Glucose 6-phosphate <=> beta-D-Fructose 6-phosphate (R02740, EC 5.3.1.9). Catalysed by glucose-6-phosphate isomerase: pgi.
* L-Serine => Ammonia + Pyruvate. L-Serine <=> Pyruvate + Ammonia (R00220, EC 4.3.1.17, 4.3.1.19). Catalysed by L-serine dehydratase: SY85_05545; threonine dehydratase: SY85_03455.
* D-Gluconic acid => 6-Phospho-D-gluconate. ATP + D-Gluconic acid <=> ADP + 6-Phospho-D-gluconate (R01737, EC 2.7.1.12). Catalysed by gluconokinase: SY85_03110.
* Formaldehyde => Formate. S-(Hydroxymethyl)glutathione + NAD+ <=> S-Formylglutathione + NADH + H+ (R06983, EC 1.1.1.284). Catalysed by S-(hydroxymethyl)glutathione dehydrogenase / alcohol dehydrogenase: SY85_15740.
* D-Glucono-1,5-lactone => D-Gluconic acid. D-Glucono-1,5-lactone + H2O <=> D-Gluconic acid (R01519, EC 3.1.1.17). Catalysed by gluconolactonase: SY85_09215.

The pathway described above: Carbon metabolism - Flavisolibacter tropicus
KEGG pathway fla01200
Class: Pathway map

Carbon metabolism is the most basic aspect of life. This map presents an overall view of central carbon metabolism, where the number of carbons is shown for each compound denoted by a circle, excluding a cofactor (CoA, CoM, THF, or THMPT) that is replaced by an asterisk. The map contains carbon utilization pathways of glycolysis (map00010), pentose phosphate pathway (map00030), and citrate cycle (map00020), and six known carbon fixation pathways (map00710 and map00720) as well as some pathways of methane metabolism (map00680). The six carbon fixation pathways are: (1) reductive pentose phosphate cycle (Calvin cycle) in plants and cyanobacteria that perform oxygenic photosynthesis, (2) reductive citrate cycle in photosynthetic green sulfur bacteria and some chemolithoautotrophs, (3) 3-hydroxypropionate bi-cycle in photosynthetic green nonsulfur bacteria, two variants of 4-hydroxybutyrate pathways in Crenarchaeota called (4) hydroxypropionate-hydroxybutyrate cycle and (5) dicarboxylate-hydroxybutyrate cycle, and (6) reductive acetyl-CoA pathway in methanogenic bacteria.

[Modules complete in this genome]
* Cysteine biosynthesis, serine => cysteine (M00021)
* Citrate cycle, first carbon oxidation, oxaloacetate => 2-oxoglutarate (M00010)
* Citrate cycle, second carbon oxidation, 2-oxoglutarate => oxaloacetate (M00011)
* Glycolysis, core module involving three-carbon compounds (M00002)
* Pentose phosphate pathway (Pentose phosphate cycle) (M00004)
* PRPP biosynthesis, ribose-5P => PRPP (M00005)
* Pentose phosphate pathway, oxidative phase, glucose-6P => ribulose-5P (M00006)
* Glycolysis (Embden-Meyerhof pathway), glucose => pyruvate (M00001)
* Pentose phosphate pathway, non-oxidative phase, fructose-6P => ribose-5P (M00007)
* Citrate cycle (TCA cycle, Krebs cycle) (M00009)
* Glycine cleavage system (M00621)
* CAM (Crassulacean acid metabolism), dark (M00168)
* Pyruvate oxidation, pyruvate => acetyl-CoA (M00307)
